Glycolysis / Gluconeogenesis in an organism or community that the file does not name
Subsystem of 1496.3067.PATRIC.KEGGprot.bhi (csbl/cdifficile_diet_interactions), a genome-scale metabolic model of an organism or community that the file does not name. It holds 28 reactions and 58 genes.
The model file names no subsystems; reactions are grouped by the subsystem or pathway that their identifiers have in BiGG, VMH, KEGG or MetaCyc, so a group may be only a fragment of its pathway.
Identifiers like pdc:CDIF630_03341 are KEGG genes, often of other species, which seem to stand in for this genome's matching genes.

- ALPHA-D-GLUCOSE + Protein N-pros-phosphohistidine <-> 6-O-phosphonato-alpha-D-glucopyranose + Protein histidine in the cytosol. Protein-N(pai)-phosphohistidine:sugar N(pai)-phosphotransferase (EC 2.7.1.69), encoded by pdc:CDIF630_03341 or cdf:CD630_30270 or cdf:CD630_26670 or jeh:EJN90_09385 or cdc:CD196_2357 or cdf:CD630_25100 or cdf:CD630_31030.
- Salicin + Protein N-pros-phosphohistidine <-> Salicin-6P + Protein histidine in the cytosol. Protein-N(pai)-phosphohistidine:sugar N(pai)-phosphotransferase (EC 2.7.1.69), encoded by pdc:CDIF630_03341 or cdf:CD630_30270 or cdc:CD196_2357 or cdf:CD630_31030.
- Salicin-6P + H2O <-> Saligenin + beta-D-Glucose 6-phosphate in the cytosol. Salicin 6-phosphate glucohydrolase (EC 3.2.1.86), encoded by cdf:CD630_03890 or pdc:CDIF630_03362 or cdc:CD196_2731 or cdf:CD630_08180 or cdf:CD630_31360 or cdf:CD630_31150.
- Arbutin-6P + H2O <-> Quinol + beta-D-Glucose 6-phosphate in the cytosol. Arbutin 6-phosphate glucohydrolase (EC 3.2.1.86), encoded by cdf:CD630_03890 or pdc:CDIF630_03362 or cdc:CD196_2731 or cdf:CD630_08180 or cdf:CD630_31360 or cdf:CD630_31150.
- ATP + beta-D-Glucose <-> ADP + H+ + beta-D-Glucose 6-phosphate in the cytosol. Glucokinase (EC 2.7.1.1, 2.7.1.2), encoded by aqt:FN924_15425 or bce:BC0441 or cdf:CD630_24590 or myl:C3E77_01360 or vil:CFK37_10350 or plw:D5F53_09795 or mfla:GO485_10425 or pnr:AT302_01195.
- D-glucose-6-phosphate <-> beta-D-Glucose 6-phosphate in the cytosol. Glucose-6-Phosphate Isomerase (EC 5.1.3.15, 5.3.1.9), encoded by cdf:CD630_32850.
- beta-D-Glucose 6-phosphate <-> D-fructose-6-phosphate in the cytosol. Glucose-6-Phosphate Isomerase (EC 5.3.1.9), encoded by cdf:CD630_32850.
- Ursin + Protein N-pros-phosphohistidine <-> Arbutin-6P + Protein histidine in the cytosol. Protein-N(pai)-phosphohistidine:sugar N(pai)-phosphotransferase (EC 2.7.1.69), encoded by pdc:CDIF630_03341 or cdf:CD630_30270 or cdc:CD196_2357 or cdf:CD630_31030.
- ATP + ALPHA-D-GLUCOSE <-> ADP + H+ + 6-O-phosphonato-alpha-D-glucopyranose in the cytosol. ATP:alpha-D-glucose 6-phosphotransferase (EC 2.7.1.1, 2.7.1.2), encoded by aqt:FN924_15425 or bce:BC0441 or cdf:CD630_24590 or myl:C3E77_01360 or vil:CFK37_10350 or plw:D5F53_09795 or mfla:GO485_10425 or pnr:AT302_01195.
- 6-O-phosphonato-alpha-D-glucopyranose <-> 6-O-phosphonato-beta-D-fructofuranose in the cytosol. RXN-6182 (EC 5.3.1.9), encoded by cdf:CD630_32850.
- H2O + 1,6-di-O-phosphonato-beta-D-fructofuranose <-> Phosphate + 6-O-phosphonato-beta-D-fructofuranose in the cytosol. D-fructose 1,6-diphosphatase (EC 3.1.3.11), encoded by cdf:CD630_11910.
- ATP + 6-O-phosphonato-beta-D-fructofuranose <-> ADP + H+ + 1,6-di-O-phosphonato-beta-D-fructofuranose in the cytosol. 6-phosphofructokinase (EC 2.7.1.11), encoded by cdf:CD630_33950 or pdc:CDIF630_03359 or cdf:CD630_31100.
- 1,6-di-O-phosphonato-beta-D-fructofuranose <-> Glycerone-phosphate + Glyceraldehyde3-phosphate in the cytosol. 1,6-Diphosphofructose aldolase (EC 4.1.2.13), encoded by cdc:CD196_0388 or cdc:CD196_2932.
- Glyceraldehyde3-phosphate <-> Glycerone-phosphate in the cytosol. Triosephosphate Isomerase (EC 5.3.1.1), encoded by cdf:CD630_31720.
- NAD + Phosphate + Glyceraldehyde3-phosphate <-> 1,3-Bisphospho-D-glycerate + NADH + H+ in the cytosol. 3-phosphoglyceraldehyde dehydrogenase (EC 1.2.1.12, 1.2.1.59), encoded by cdf:CD630_31740 or pdc:CDIF630_01964.
- ATP + 3-Phosphoglycerate <-> ADP + 1,3-Bisphospho-D-glycerate in the cytosol. 3-PGK (EC 2.7.2.3), encoded by dsd:GD606_04755 or cdf:CD630_31730.
- H2O + NADP + Glyceraldehyde3-phosphate <-> NADPH + 2 H+ + 3-Phosphoglycerate in the cytosol. D-glyceraldehyde 3-phosphate:NADP+ oxidoreductase (EC 1.2.1.9), encoded by cdc:CD196_0524.
- CoA + Pyruvate + 2 Oxidizedferredoxin <-> CO2 + Acetyl-CoA + H+ + 2 Reducedferredoxin in the cytosol. pyruvate synthase (EC 1.2.7.-, 1.2.7.1), encoded by pfu:PF1771 or cdf:CD630_21980 or cdf:CD630_01160 or pdc:CDIF630_02670 or cdf:CD630_01170 or pdc:CDIF630_02431 or cdf:CD630_26820 or pdc:CDIF630_02671.
- ATP + CoA + Acetate <-> ADP + Phosphate + Acetyl-CoA in the cytosol. Acetate--Coa Ligase (Adp-Forming) (EC 6.2.1.13), encoded by tgg:A3K92_07265.
- Acetyl-CoA + Dihydrolipoamide <-> CoA + S-Acetyldihydrolipoamide in the cytosol. DIHYDLIPACETRANS-RXN (EC 2.3.1.12), encoded by cdf:CD630_00380.
- Ethanol + NAD <-> NADH + H+ + Acetaldehyde in the cytosol. ALCOHOL-DEHYDROG-RXN (EC 1.1.1.1, 1.1.1.71), encoded by cdf:CD630_03340 or pdc:CDIF630_03250 or pdc:CDIF630_03291 or pfu:PF0075 or toc:Toce_0214.
- H2O + NAD + Acetaldehyde <-> NADH + Acetate + 2 H+ in the cytosol. Aldehyde Dehydrogenase, Putative (Aldh) (EC 1.2.1.3, 1.2.1.5), encoded by cdc:CD196_2070.
- Oxaloacetate + ITP -> CO2 + Phosphoenolpyruvate + IDP in the cytosol. Itp:Oxaloacetate Carboxy-Lyase (Adding Itp; Phosphoenolpyruvate-Forming) (EC 4.1.1.32), encoded by tbz:BK011_03200.
- Oxaloacetate + GTP <-> CO2 + GDP + Phosphoenolpyruvate in the cytosol. Gtp:Oxaloacetate Carboxy-Lyase (Adding Gtp;Phosphoenolpyruvate-Forming) (EC 4.1.1.32), encoded by tbz:BK011_03200.
- 2-Phospho-D-glycerate <-> H2O + Phosphoenolpyruvate in the cytosol. 14-3-2-protein (EC 4.2.1.11), encoded by cdf:CD630_31700.
- Dihydrolipoamide-E + NAD <-> Enzyme N6-(lipoyl)lysine + NADH + H+ in the cytosol. Enzyme N6-(Dihydrolipoyl)Lysine:Nad+ Oxidoreductase; Dihydrolipoyl Dehydrogenase (EC 1.8.1.4), encoded by cdc:CD196_0040 or cdc:CD196_0669.
- Glucose-1-phosphate <-> D-glucose-6-phosphate in the cytosol. Phosphoglucomutase (EC 5.4.2.2, 5.4.2.5), encoded by cdf:CD630_27800 or salx:SALLE_v1c03860 or cdf:CD630_15770.
- D-Glucose <-> beta-D-Glucose in the cytosol. Aldose 1-epimerase (EC 5.1.3.3), encoded by synp:Syn7502_02178.